MJR8396C (wtscott31/megasphaera-mjr8396c-gem): 3-chlorotoluene degradation II
Organism: an organism or community that the file does not name
8 reactions and 3 genes.

1. 4-hydroxybenzaldehyde:NAD+ oxidoreductase, EC 1.2.1.28
   H2O + NAD + p-Hydroxybenzaldehyde <-> 2 H+ + NADH + 4-Hydroxybenzoate  (cytosol)
   Genes: KQ958206_1_13 or KQ958207_1_45
   KEGG R01293; MetaNetX MNXR105209

2. Benzaldehyde:NAD+ oxidoreductase, EC 1.2.1.29
   H2O + NAD + Benzaldehyde <-> 2 H+ + NADH + Benzoate  (cytosol)
   Genes: KQ958206_1_13 or KQ958207_1_45
   KEGG R01419, R01486; MetaNetX MNXR96365

3. Phenylethylalcohol:NAD+ oxidoreductase, EC 1.1.1.1
   NAD + 2-phenylethanol <-> H+ + NADH + alpha-Tolualdehyde  (cytosol)
   Genes: KQ958206_1_190
   KEGG R02611; MetaNetX MNXR95722

4. 4-Hydroxyphenylethanol:NAD+ oxidoreductase, EC 1.1.1.1
   NAD + Tyrosol <-> H+ + NADH + 4-Hydroxyphenylacetaldehyde  (cytosol)
   Genes: KQ958206_1_190
   KEGG R04304; MetaNetX MNXR108795

5. p-Methylbenzaldehyde:NADP+ oxidoreductase, EC 1.2.1.28
   H2O + NADP + p-Tolualdehyde <-> 2 H+ + NADPH + Toluate  (cytosol)
   KEGG R05289; MetaNetX MNXR109459

6. rxn03934, EC 1.2.1.28
   H2O + NADP + o-Tolualdehyde <-> 2 H+ + NADPH + o-Toluate  (cytosol)
   KEGG R05663; MetaNetX MNXR109745

7. rxn03935, EC 1.2.1.28
   H2O + NADP + m-Tolualdehyde <-> 2 H+ + NADPH + m-toluate  (cytosol)
   KEGG R05664; MetaNetX MNXR109746

8. 3-hydroxybenzaldehyde:NAD+ oxidoreductase, EC 1.2.1.28
   H2O + NAD + 3-Hydroxybenzaldehyde <-> 2 H+ + NADH + 3-Hydroxybenzoate  (cytosol)
   Genes: KQ958206_1_13 or KQ958207_1_45
   KEGG R07667; MetaNetX MNXR111262